Drug metabolism - cytochrome P450 in Amylolactobacillus amylophilus DSM 20533 = JCM 1125
Subsystem of Lactobacillus amylophilus DSM 20533 = JCM 1125 (Tjmoutinho/Lactobacillus), a genome-scale metabolic model of Amylolactobacillus amylophilus DSM 20533 = JCM 1125. It holds 3 reactions and 1 gene.
The model file names no subsystems; reactions are grouped by the subsystem or pathway that their identifiers have in BiGG, VMH, KEGG or MetaCyc, so a group may be only a fragment of its pathway.

1. 4-hydroxy-5-phenyltetrahydro-1,3-oxazin-2-one:NAD+ oxidoreductase (rxn11838_c), EC 1.1.1.1
   NAD + 4-Hydroxy-5-phenyltetrahydro-1,3-oxazin-2-one <=> NADH + H+ + 5-Phenyl-1,3-oxazinane-2,4-dione  (cytosol)
   Genes: 1423721_._4_._peg_._715

2. alcophosphamide:NAD+ oxidoreductase (rxn11809_c), EC 1.1.1.1
   NADH + H+ + Aldophosphamide <=> NAD + Alcophosphamide  (cytosol)
   Genes: 1423721_._4_._peg_._715

3. 2-phenyl-1,3-propanediol monocarbamate:NAD+ oxidoreductase (rxn11834_c), EC 1.1.1.1
   NAD + 2-Phenyl-1,3-propanediol monocarbamate <=> NADH + H+ + 3-Carbamoyl-2-phenylpropionaldehyde  (cytosol)
   Genes: 1423721_._4_._peg_._715